Lactobacillus plantarum strain 43-3 (Tjmoutinho/Lactobacillus): Alanine, aspartate and glutamate metabolism
Organism: Lactiplantibacillus plantarum
14 reactions and 24 genes.
The model file names no subsystems; reactions are grouped by the subsystem or pathway that their identifiers have in BiGG, VMH, KEGG or MetaCyc, so a group may be only a fragment of its pathway.

1. Succinate-semialdehyde:NADP+ oxidoreductase, EC 1.2.1.16, 1.2.1.79
   H2O + NADP + 4-Oxobutanoate => NADPH + Succinate + 2 H+  (cytosol)
   Genes: 1590_._191_._peg_._3299

2. N-Acetyl-L-aspartate amidohydrolase, EC 3.5.1.15
   H2O + N-Acetyl-L-aspartate <=> Acetate + L-Aspartate  (cytosol)
   Genes: 1590_._191_._peg_._1064

3. L-aspartate:L-glutamine amido-ligase (AMP-forming), EC 6.3.5.4
   H2O + ATP + L-Aspartate + L-Glutamine => PPi + AMP + L-Glutamate + 2 H+ + L-Asparagine  (cytosol)
   Genes: 1590_._191_._peg_._2313 or 1590_._191_._peg_._3088

4. L-Glutamate:ammonia ligase (ADP-forming), EC 6.3.1.2
   ATP + NH3 + L-Glutamate => ADP + Phosphate + L-Glutamine + H+  (cytosol)
   Genes: 1590_._191_._peg_._317

5. L-Glutamate:NADP+ oxidoreductase (deaminating), EC 1.4.1.3, 1.4.1.4
   H2O + NADP + L-Glutamate <=> NADPH + NH3 + 2-Oxoglutarate + H+  (cytosol)
   Genes: 1590_._191_._peg_._1103

6. L-Aspartate:2-oxoglutarate aminotransferase, EC 2.6.1.1
   2-Oxoglutarate + L-Aspartate <=> L-Glutamate + Oxaloacetate  (cytosol)
   Genes: 1590_._191_._peg_._1201 or 1590_._191_._peg_._1259 or 1590_._191_._peg_._2814 or 1590_._191_._peg_._2816 or 1590_._191_._peg_._2925 or 1590_._191_._peg_._3231 or 1590_._191_._peg_._434 or 1590_._191_._peg_._435

7. L-glutamate 1-carboxy-lyase (4-aminobutanoate-forming), EC 4.1.1.15
   L-Glutamate + H+ => CO2 + GABA  (cytosol)
   Genes: 1590_._191_._peg_._920

8. L-Asparagine amidohydrolase, EC 3.5.1.1, 3.5.1.38
   H2O + L-Asparagine => NH3 + L-Aspartate  (cytosol)
   Genes: 1590_._191_._peg_._479

9. L-Aspartate:ammonia ligase (AMP-forming), EC 6.3.1.1, 6.3.5.4
   ATP + NH3 + L-Aspartate => PPi + AMP + 2 H+ + L-Asparagine  (cytosol)
   Genes: 1590_._191_._peg_._3276 or 1590_._191_._peg_._3342

10. L-Citrulline:L-aspartate ligase (AMP-forming), EC 6.3.4.5
   ATP + L-Aspartate + Citrulline <=> PPi + AMP + 2 H+ + L-Argininosuccinate  (cytosol)
   Genes: 1590_._191_._peg_._1755

11. 2-(Nomega-L-arginino)succinate arginine-lyase (fumarate-forming), EC 4.3.2.1
   L-Argininosuccinate <=> L-Arginine + Fumarate  (cytosol)
   Genes: 1590_._191_._peg_._1756

12. L-Aspartate ammonia-lyase, EC 3.5.1.38, 4.3.1.1
   L-Aspartate <=> NH3 + Fumarate  (cytosol)
   Genes: 1590_._191_._peg_._2625

13. Succinate-semialdehyde:NAD+ oxidoreductase, EC 1.2.1.16, 1.2.1.24
   H2O + NAD + 4-Oxobutanoate => NADH + Succinate + 2 H+  (cytosol)
   Genes: 1590_._191_._peg_._3299

14. Carbon-dioxide:ammonia ligase (ADP-forming,carbamate-phosphorylating), EC 6.3.4.16, 6.3.4.16-
   H2O + 2 ATP + CO2 + NH3 <=> 2 ADP + Phosphate + 3 H+ + Carbamoylphosphate  (cytosol)
   Genes: 1590_._191_._peg_._2042 or 1590_._191_._peg_._2752 or 1590_._191_._peg_._3376